KBase model GCF_000013985.1: Starch and sucrose metabolism
Organism: Sphingopyxis alaskensis RB2256
5 reactions and 7 genes.
The model file names no subsystems; reactions are grouped by the subsystem or pathway that their identifiers have in BiGG, VMH, KEGG or MetaCyc, so a group may be only a fragment of its pathway.

1. maltose glucohydrolase (rxn00022_c0), EC 3.2.1.20
   H2O + Maltose -> 2 D-Glucose  (cytosol)
   Genes: SALA_RS00925 and SALA_RS00930 and SALA_RS00935 and SALA_RS08460

2. alpha,alpha-Trehalose:orthophosphate beta-D-glucosyltransferase (rxn01966_c0), EC 2.4.1.64
   Phosphate + TRHL <-> D-Glucose + beta-D-Glucose 1-phosphate  (cytosol)
   Genes: SALA_RS01515

3. Maltose:phosphate 1-beta-D-glucosyltransferase (rxn01132_c0), EC 2.4.1.8
   Phosphate + Maltose <-> D-Glucose + beta-D-Glucose 1-phosphate  (cytosol)
   Genes: SALA_RS01515

4. cellobiose glucohydrolase (rxn00020_c0), EC 3.2.1.21
   H2O + CELB -> 2 beta-D-Glucose  (cytosol)
   Genes: SALA_RS05110 and SALA_RS07665

5. cellobiose glucohydrolase (rxn00222_c0), EC 3.2.1.21, 3.2.1.74
   H2O + CELB -> 2 D-Glucose  (cytosol)
   Genes: SALA_RS05110 and SALA_RS07665